Cofactor and Prosthetic Group Biosynthesis in an organism or community that the file does not name
Subsystem of SRR9205606.asm1 (Gibbons-Lab/2021_microbiome_course_data), a genome-scale metabolic model of an organism or community that the file does not name. It holds 116 reactions and 106 genes.
The model file names no subsystems; reactions are grouped by the subsystem or pathway that their identifiers have in BiGG, VMH, KEGG or MetaCyc, so a group may be only a fragment of its pathway.

1. 4-amino-4-deoxychorismate synthase, EC 2.6.1.85
   Chorismate + L-Glutamine => 4-amino-4-deoxychorismate + L-Glutamate  (cytosol)
   Genes: k141_33_107 or k141_99_100 or k141_99_101 or (k141_33_107 and k141_99_100) or (k141_99_100 and k141_99_101)

2. 4-aminobenzoate synthase, EC 4.1.3.38
   4-amino-4-deoxychorismate => 4-Aminobenzoate + H+ + Pyruvate  (cytosol)
   Genes: k141_135_179 or k141_33_106 or k141_33_107 or k141_99_100

3. Dihydropteroate synthase, EC 2.5.1.15
   4-Aminobenzoate + 6-hydroxymethyl-dihydropterin pyrophosphate => Dihydropteroate + Diphosphate  (cytosol)
   Genes: k141_96_175

4. Dihydrofolate synthase, EC 6.3.2.12, 6.3.2.17
   ATP + Dihydropteroate + L-Glutamate => ADP + 7,8-Dihydrofolate + H+ + Phosphate  (cytosol)
   Genes: k141_104_19

5. Dihydrofolate reductase, EC 1.5.1.3
   7,8-Dihydrofolate + H+ + NADPH <=> NADP+ + 5,6,7,8-Tetrahydrofolate  (cytosol)
   Genes: k141_4_142 or k141_4_143 or k141_96_45

6. 1-deoxy-D-xylulose 5-phosphate synthase, EC 2.2.1.7
   Glyceraldehyde 3-phosphate + H+ + Pyruvate => CO2 + 1-deoxy-D-xylulose 5-phosphate  (cytosol)
   Genes: k141_137_95 or k141_87_132

7. 1-deoxy-D-xylulose reductoisomerase, EC 1.1.1.267
   1-deoxy-D-xylulose 5-phosphate + H+ + NADPH => 2-C-methyl-D-erythritol 4-phosphate + NADP+  (cytosol)
   Genes: k141_4_248

8. 2-C-methyl-D-erythritol 4-phosphate cytidylyltransferase, EC 2.7.7.60
   2-C-methyl-D-erythritol 4-phosphate + CTP + H+ => 4-(cytidine 5'-diphospho)-2-C-methyl-D-erythritol + Diphosphate  (cytosol)
   Genes: k141_25_9 or k141_39_29

9. 4-(cytidine 5'-diphospho)-2-C-methyl-D-erythritol kinase, EC 2.7.1.148
   4-(cytidine 5'-diphospho)-2-C-methyl-D-erythritol + ATP => 2-phospho-4-(cytidine 5'-diphospho)-2-C-methyl-D-erythritol + ADP + H+  (cytosol)
   Genes: k141_99_226

10. 2-C-methyl-D-erythritol 2,4-cyclodiphosphate synthase, EC 4.6.1.12
   2-phospho-4-(cytidine 5'-diphospho)-2-C-methyl-D-erythritol => 2-C-methyl-D-erythritol 2,4-cyclodiphosphate + CMP  (cytosol)
   Genes: k141_25_9

11. 2C-methyl-D-erythritol 2,4 cyclodiphosphate dehydratase
   2-C-methyl-D-erythritol 2,4-cyclodiphosphate + NADH => 1-hydroxy-2-methyl-2-(E)-butenyl 4-diphosphate + H2O + NAD+  (cytosol)
   Genes: k141_79_120

12. 1-hydroxy-2-methyl-2-(E)-butenyl 4-diphosphate reductase (dmpp), EC 1.17.1.2
   1-hydroxy-2-methyl-2-(E)-butenyl 4-diphosphate + H+ + NADH => Dimethylallyl diphosphate + H2O + NAD+  (cytosol)
   Genes: k141_4_120 or k141_62_40

13. Dimethylallyltranstransferase, EC 2.5.1.1
   Dimethylallyl diphosphate + Isopentenyl diphosphate => Geranyl diphosphate + Diphosphate  (cytosol)
   Genes: k141_4_123 or k141_61_9

14. Geranyltranstransferase, EC 2.5.1.10
   Geranyl diphosphate + Isopentenyl diphosphate => Farnesyl diphosphate + Diphosphate  (cytosol)
   Genes: k141_4_123 or k141_61_9 or k141_96_114

15. Octaprenyl pyrophosphate synthase, EC 2.5.1.90
   Farnesyl diphosphate + 5 Isopentenyl diphosphate => All-trans-Octaprenyl diphosphate + 5 Diphosphate  (cytosol)
   Genes: k141_61_9

16. 1,4-dihydroxy-2-naphthoate octaprenyltransferase, EC 2.5.1.74
   1,4-Dihydroxy-2-naphthoate + H+ + All-trans-Octaprenyl diphosphate => 2-Demethylmenaquinol 8 + CO2 + Diphosphate  (cytosol)
   Genes: k141_132_34

17. S-adenosylmethione:2-demthylmenaquinole methyltransferase (menaquinone 8), EC 2.1.1.163
   2-Demethylmenaquinol 8 + S-Adenosyl-L-methionine => S-Adenosyl-L-homocysteine + H+ + Menaquinol 8  (cytosol)
   Genes: k141_62_124

18. Undecaprenyl diphosphate synthase, EC 2.5.1.31
   Farnesyl diphosphate + 8 Isopentenyl diphosphate + H+ => 8 Diphosphate + Undecaprenyl diphosphate  (cytosol)
   Genes: k141_96_114 or (k141_61_9 and k141_96_114)

19. 1-hydroxy-2-methyl-2-(E)-butenyl 4-diphosphate reductase (ipdp), EC 1.17.1.2
   1-hydroxy-2-methyl-2-(E)-butenyl 4-diphosphate + H+ + NADH => H2O + Isopentenyl diphosphate + NAD+  (cytosol)
   Genes: k141_62_40

20. Pyridoxine 5'-phosphate synthase
   1-deoxy-D-xylulose 5-phosphate + NAD+ + O-Phospho-4-hydroxy-L-threonine => CO2 + 2 H2O + H+ + NADH + Pyridoxine 5'-phosphate + Phosphate  (cytosol)
   Genes: k141_39_24 or (k141_39_24 and k141_62_1)

21. Pyridoxine 5'-phosphate oxidase, EC 1.4.3.5
   O2 + Pyridoxine 5'-phosphate => Hydrogen peroxide + Pyridoxal 5'-phosphate  (cytosol)
   Genes: k141_108_168

22. D-alanine transaminase
   D-Alanine + Pyridoxal 5'-phosphate => Pyridoxamine 5'-phosphate + Pyruvate  (cytosol)
   Genes: k141_33_208

23. Hypothetical enyme, EC 3.1.3.74
   H2O + Pyridoxamine 5'-phosphate => Phosphate + Pyridoxamine  (cytosol)

24. Pyridoxamine kinase, EC 2.7.1.35
   ATP + Pyridoxamine => ADP + H+ + Pyridoxamine 5'-phosphate  (cytosol)
   Genes: k141_93_77

25. Pyridoxamine 5'-phosphate oxidase, EC 1.4.3.5
   H2O + O2 + Pyridoxamine 5'-phosphate => Hydrogen peroxide + Ammonium + Pyridoxal 5'-phosphate  (cytosol)
   Genes: k141_108_168

26. Alanine transaminase
   L-Alanine + Pyridoxal 5'-phosphate => Pyridoxamine 5'-phosphate + Pyruvate  (cytosol)
   Genes: k141_33_208

27. Pyridoxal 5-phosphate phosphatase, EC 3.1.3.74
   H2O + Pyridoxal 5'-phosphate => Phosphate + Pyridoxal  (cytosol)
   Genes: k141_53_21

28. Pyridoxine 5-phosphate phosphatase, EC 3.1.3.74
   H2O + Pyridoxine 5'-phosphate => Phosphate + Pyridoxine  (cytosol)
   Genes: k141_53_21

29. Pyridoxine kinase, EC 2.7.1.35
   ATP + Pyridoxine => ADP + H+ + Pyridoxine 5'-phosphate  (cytosol)
   Genes: k141_93_77

30. Thiazole phosphate synthesis
   ATP + L-Cysteine + 1-deoxy-D-xylulose 5-phosphate + L-Tyrosine => 4-Hydroxy-benzyl alcohol + 4-Methyl-5-(2-phosphoethyl)-thiazole + L-Alanine + AMP + CO2 + H2O + H+ + Diphosphate  (cytosol)
   Genes: k141_100_23 or k141_105_102 or k141_95_3 or k141_95_6 or (k141_105_102 and k141_95_3) or (k141_95_3 and k141_95_4 and k141_95_6) or (k141_95_3 and k141_95_4 and k141_95_6 and k141_95_8)

31. Thiamine-phosphate diphosphorylase, EC 2.5.1.3
   2-Methyl-4-amino-5-hydroxymethylpyrimidine diphosphate + 4-Methyl-5-(2-phosphoethyl)-thiazole + H+ => Diphosphate + Thiamin monophosphate  (cytosol)
   Genes: k141_33_79 or k141_95_7

32. Thiamine-phosphate kinase, EC 2.7.4.16
   ATP + Thiamin monophosphate => ADP + Thiamine diphosphate  (cytosol)
   Genes: k141_13_28

33. 2-oxoglutarate decarboxylase, EC 4.1.1.71
   2-Oxoglutarate + H+ + Thiamine diphosphate => CO2 + Succinate semialdehyde-thiamin diphosphate anion  (cytosol)
   Genes: k141_53_23

34. 2-succinyl-6-hydroxy-2,4-cyclohexadiene 1-carboxylate synthase
   Isochorismate + Succinate semialdehyde-thiamin diphosphate anion => 2-Succinyl-6-hydroxy-2,4-cyclohexadiene-1-carboxylate + Pyruvate + Thiamine diphosphate  (cytosol)
   Genes: k141_53_23

35. O-succinylbenzoate-CoA synthase, EC 4.2.1.113
   2-Succinyl-6-hydroxy-2,4-cyclohexadiene-1-carboxylate => H2O + O-Succinylbenzoate  (cytosol)

36. O-succinylbenzoate-CoA ligase, EC 6.2.1.26
   ATP + CoA + O-Succinylbenzoate => AMP + Diphosphate + O-Succinylbenzoyl-CoA  (cytosol)
   Genes: k141_5_53

37. 1,4-dihydroxy-2-napthoyl-CoA synthase
   H+ + O-Succinylbenzoyl-CoA => 1,4-dihydroxy-2-napthoyl-CoA + H2O  (cytosol)
   Genes: k141_53_24

38. 1,4-dihydroxy-2-napthoyl-CoA thioesterase
   1,4-dihydroxy-2-napthoyl-CoA + H2O => CoA + 1,4-Dihydroxy-2-naphthoate + H+  (cytosol)
   Genes: k141_53_21

39. Naphthoate synthase, EC 4.1.3.36
   O-Succinylbenzoyl-CoA => CoA + 1,4-Dihydroxy-2-naphthoate  (cytosol)
   Genes: k141_53_24

40. Thiamin pyrophosphatase, EC 3.6.1.-, 3.6.1.15
   H2O + Thiamine diphosphate => H+ + Phosphate + Thiamin monophosphate  (cytosol)
   Genes: k141_61_155

41. 8-amino-7-oxononanoate synthase, EC 2.3.1.47
   L-Alanine + H+ + Pimeloyl-CoA <=> 8-Amino-7-oxononanoate + CO2 + CoA  (cytosol)
   Genes: k141_11_15 or k141_137_150 or k141_33_30

42. Adenosylmethionine-8-amino-7-oxononanoate transaminase, EC 2.6.1.62
   8-Amino-7-oxononanoate + S-Adenosyl-L-methionine <=> S-Adenosyl-4-methylthio-2-oxobutanoate + 7,8-Diaminononanoate  (cytosol)
   Genes: k141_11_14

43. Dethiobiotin synthase, EC 6.3.3.3
   ATP + CO2 + 7,8-Diaminononanoate => ADP + Dethiobiotin + 3 H+ + Phosphate  (cytosol)
   Genes: k141_11_18

44. Biotin synthase (ala-L producing)
   L-Cysteine + Dethiobiotin <=> L-Alanine + Biotin + 2 H+  (cytosol)
   Genes: k141_11_14

45. Biotin synthase, EC 2.8.1.6
   Dethiobiotin + 2 Sulfur <=> Biotin + Hydrogen sulfide  (cytosol)
   Genes: k141_100_24 or k141_11_14

46. Biotin synthase, EC 2.8.1.6
   S-Adenosyl-L-methionine + Dethiobiotin + Sulfur => Biotin + 5'-Deoxyadenosine + H+ + L-Methionine  (cytosol)
   Genes: k141_11_14

47. 5'-deoxyadenosine nuclosidase
   5'-Deoxyadenosine + H2O => 5'-deoxyribose + Adenine  (cytosol)

48. DTBTST
   2 S-Adenosyl-L-methionine + Dethiobiotin + Sulfur => Biotin + 2 5'-Deoxyadenosine + 2 L-Methionine  (cytosol)
   Genes: k141_11_14

49. Glutamyl-tRNA synthetase, EC 6.1.1.17, 6.1.1.24
   ATP + L-Glutamate + TRNA (Glu) => AMP + L-Glutamyl-tRNA(Glu) + Diphosphate  (cytosol)
   Genes: k141_104_29 or k141_82_6

50. Glutamyl-tRNA reductase, EC 1.2.1.70
   L-Glutamyl-tRNA(Glu) + H+ + NADPH => L-Glutamate 1-semialdehyde + NADP+ + TRNA (Glu)  (cytosol)

51. GSEALD
   L-Glutamate 1-semialdehyde + H2O + NADP+ => L-Glutamate + 2 H+ + NADPH  (cytosol)

52. O-Phospho-4-hydroxy-L-threonine:2-oxoglutarate aminotransferase, EC 2.6.1.52
   L-Glutamate + 2-Oxo-3-hydroxy-4-phosphobutanoate <=> 2-Oxoglutarate + O-Phospho-4-hydroxy-L-threonine  (cytosol)
   Genes: k141_114_236

53. 2-succinyl-5-enolpyruvyl-6-hydroxy-3-cyclohexene-1-carboxylate synthase, EC 2.2.1.9
   2-Oxoglutarate + H+ + Isochorismate => 2-succinyl-5-enolpyruvyl-6-hydroxy-3-cyclohexene-1-carboxylate + CO2  (cytosol)
   Genes: k141_53_23

54. 2-succinyl-6-hydroxy-2,4-cyclohexadiene 1-carboxylate synthase, EC 4.2.99.20
   2-succinyl-5-enolpyruvyl-6-hydroxy-3-cyclohexene-1-carboxylate => 2-Succinyl-6-hydroxy-2,4-cyclohexadiene-1-carboxylate + Pyruvate  (cytosol)
   Genes: k141_53_23

55. 4-Hydroxy-L-threonine synthase, EC 4.2.3.1
   H2O + O-Phospho-4-hydroxy-L-threonine => 4-Hydroxy-L-threonine + Phosphate  (cytosol)
   Genes: k141_57_256

56. Adenosyl cobinamide kinase, EC 2.7.1.156
   Adenosyl cobinamide + ATP => Adenosyl cobinamide phosphate + ADP + H+  (cytosol)
   Genes: k141_4_76 or k141_4_77

57. 4-amino-2-methyl-5-phosphomethylpyrimidine synthetase
   5-amino-1-(5-phospho-D-ribosyl)imidazole + H2O + NAD+ => 4-Amino-2-methyl-5-phosphomethylpyrimidine + 2 Formate + 3 H+ + NADH  (cytosol)
   Genes: k141_95_5

58. Phosphomethylpyrimidine kinase, EC 2.7.4.7
   4-Amino-2-methyl-5-phosphomethylpyrimidine + ATP => 2-Methyl-4-amino-5-hydroxymethylpyrimidine diphosphate + ADP  (cytosol)
   Genes: k141_33_79 or k141_93_77

59. Aspartate 1-decarboxylase, EC 4.1.1.11, 4.1.1.15
   L-Aspartate + H+ => Beta-Alanine + CO2  (cytosol)
   Genes: k141_62_85 or k141_79_84

60. Pantothenate synthase, EC 6.3.2.1
   Beta-Alanine + ATP + (R)-Pantoate => AMP + H+ + (R)-Pantothenate + Diphosphate  (cytosol)
   Genes: k141_62_86

61. Pantothenate kinase, EC 2.7.1.33
   ATP + (R)-Pantothenate => D-4'-Phosphopantothenate + ADP + H+  (cytosol)

62. Phosphopantothenate-cysteine ligase, EC 6.3.2.5
   D-4'-Phosphopantothenate + CTP + L-Cysteine => N-((R)-4-Phosphopantothenoyl)-L-cysteine + CMP + H+ + Diphosphate  (cytosol)
   Genes: k141_137_160

63. Phosphopantothenoylcysteine decarboxylase, EC 4.1.1.36
   N-((R)-4-Phosphopantothenoyl)-L-cysteine + H+ => CO2 + Pantetheine 4'-phosphate  (cytosol)
   Genes: k141_137_160

64. Pantetheine-phosphate adenylyltransferase, EC 2.7.7.3
   ATP + H+ + Pantetheine 4'-phosphate => Dephospho-CoA + Diphosphate  (cytosol)
   Genes: k141_19_18

65. Dephospho-CoA kinase, EC 2.7.1.24
   ATP + Dephospho-CoA => ADP + CoA + H+  (cytosol)
   Genes: k141_42_28

66. L-aspartate oxidase
   L-Aspartate + Ubiquinone-8 => H+ + Iminoaspartate + Ubiquinol-8  (cytosol)
   Genes: k141_61_88

67. Quinolinate synthase, EC 2.5.1.72
   Dihydroxyacetone phosphate + Iminoaspartate => 2 H2O + Phosphate + Quinolinate  (cytosol)
   Genes: k141_61_145

68. Nicotinate-nucleotide diphosphorylase (carboxylating), EC 2.4.2.19
   2 H+ + 5-Phospho-alpha-D-ribose 1-diphosphate + Quinolinate => CO2 + Nicotinate D-ribonucleotide + Diphosphate  (cytosol)
   Genes: k141_108_181

69. L-aspartate oxidase
   L-Aspartate + Menaquinone 8 => H+ + Iminoaspartate + Menaquinol 8  (cytosol)
   Genes: k141_61_88

70. L-aspartate oxidase, EC 1.5.99
   L-Aspartate + Fumarate => H+ + Iminoaspartate + Succinate  (cytosol)
   Genes: k141_61_88

71. L-aspartate oxidase, EC 1.4.3.16
   L-Aspartate + O2 => Hydrogen peroxide + H+ + Iminoaspartate  (cytosol)
   Genes: k141_61_88

72. 6-carboxyhexanoate-CoA ligase, EC 6.2.1.14
   ATP + CoA + Pimelate => AMP + Pimeloyl-CoA + Diphosphate  (cytosol)

73. 3,4-Dihydroxy-2-butanone-4-phosphate synthase, EC 4.1.99.12
   D-Ribulose 5-phosphate => 3,4-dihydroxy-2-butanone 4-phosphate + Formate  (cytosol)
   Genes: k141_9_23

74. Riboflavin synthase, EC 2.5.1.78, 2.5.1.9
   4-(1-D-Ribitylamino)-5-aminouracil + 3,4-dihydroxy-2-butanone 4-phosphate => 6,7-Dimethyl-8-(1-D-ribityl)lumazine + 2 H2O + Phosphate  (cytosol)
   Genes: k141_104_35 or k141_62_107 or (k141_104_35 and k141_62_107)

75. Riboflavin synthase, EC 2.5.1.9
   2 6,7-Dimethyl-8-(1-D-ribityl)lumazine => 4-(1-D-Ribitylamino)-5-aminouracil + Riboflavin C17H20N4O6  (cytosol)
   Genes: k141_104_35 or k141_62_107 or (k141_104_35 and k141_62_107)

76. Riboflavin kinase, EC 2.7.1.26
   ATP + Riboflavin C17H20N4O6 => ADP + FMN C17H19N4O9P + H+  (cytosol)
   Genes: k141_79_105

77. FMN adenylyltransferase, EC 2.7.7.2
   ATP + FMN C17H19N4O9P + H+ => FAD + Diphosphate  (cytosol)
   Genes: k141_79_105

78. FMN reductase, EC 1.5.1.-, 1.5.1.38, 1.5.1.39
   FMN C17H19N4O9P + H+ + NADPH => Reduced FMN + NADP+  (cytosol)
   Genes: k141_137_90 or k141_99_85

79. 1-Deoxy-D-xylulose kinase, EC 2.7.1
   ATP + 1-deoxy-D-xylulose => ADP + 1-deoxy-D-xylulose 5-phosphate + H+  (cytosol)
   Genes: k141_33_77 or k141_93_39

80. Erythrose 4-phosphate dehydrogenase, EC 1.2.1.72
   D-Erythrose 4-phosphate + H2O + NAD+ <=> 4-Phospho-D-erythronate + 2 H+ + NADH  (cytosol)
   Genes: k141_62_97

81. Erythronate 4-phosphate (4per) dehydrogenase, EC 1.1.1.290
   4-Phospho-D-erythronate + NAD+ <=> H+ + NADH + 2-Oxo-3-hydroxy-4-phosphobutanoate  (cytosol)
   Genes: k141_105_50 or k141_108_170

82. GDP diphosphokinase, EC 2.7.6.5
   ATP + GDP => AMP + H+ + Guanosine 3',5'-bis(diphosphate)  (cytosol)
   Genes: k141_87_222 or k141_95_44

83. Guanosine-3',5'-bis(diphosphate) 3'-diphosphatase, EC 3.1.7.2
   H2O + Guanosine 3',5'-bis(diphosphate) => GDP + Diphosphate  (cytosol)
   Genes: k141_62_34 or k141_87_222

84. Glutathione oxidoreductase, EC 1.8.1.7
   Oxidized glutathione + H+ + NADPH <=> 2 Reduced glutathione + NADP+  (cytosol)
   Genes: k141_108_203 or k141_79_155

85. Formaldehyde glutathione ligase (spontaneous), EC 4.4.1.22
   Formaldehyde + Reduced glutathione <=> Hydroxymethylglutathione  (cytosol)
   Genes: none (spontaneous)

86. Formaldehyde dehydrogenase, EC 1.1.1.284
   Hydroxymethylglutathione + NAD+ <=> S-Formylglutathione + H+ + NADH  (cytosol)
   Genes: k141_93_142 or k141_96_232

87. S-Formylglutathione hydralase, EC 3.1.2.12
   S-Formylglutathione + H2O => Formate + Reduced glutathione + H+  (cytosol)
   Genes: k141_27_87

88. Glutathione hydralase (periplasmic), EC 3.4.19.13
   Reduced glutathione + H2O => Cys Gly + L-Glutamate  (periplasm)

89. GTP cyclohydrolase I, EC 3.5.4.16
   GTP + H2O => 2-Amino-4-hydroxy-6-(erythro-1,2,3-trihydroxypropyl)dihydropteridine triphosphate + Formate + H+  (cytosol)
   Genes: k141_39_37

90. Dihydroneopterin triphosphate pyrophosphatase, EC 3.6.1.67
   2-Amino-4-hydroxy-6-(erythro-1,2,3-trihydroxypropyl)dihydropteridine triphosphate + H2O => Dihydroneopterin monophosphate + H+ + Diphosphate  (cytosol)
   Genes: k141_100_11 or k141_114_252 or k141_94_51

91. Dihydroneopterin monophosphate dephosphorylase, EC 3.6.1.-
   Dihydroneopterin monophosphate + H2O => Dihydroneopterin + Phosphate  (cytosol)
   Genes: k141_100_11 or k141_114_252 or k141_5_6

92. Dihydroneopterin aldolase reversible, EC 4.1.2.25
   Dihydroneopterin <=> 6-hydroxymethyl dihydropterin + Glycolaldehyde  (cytosol)
   Genes: k141_108_121

93. 6-hydroxymethyl-dihydropterin pyrophosphokinase, EC 2.7.6.3
   6-hydroxymethyl dihydropterin + ATP => 6-hydroxymethyl-dihydropterin pyrophosphate + AMP + H+  (cytosol)
   Genes: k141_61_60 or k141_96_175

94. GTP cyclohydrolase II (25drapp), EC 3.5.4.25
   GTP + 3 H2O => 2,5-Diamino-6-(ribosylamino)-4-(3H)-pyrimidinone 5'-phosphate + Formate + 2 H+ + Diphosphate  (cytosol)
   Genes: k141_9_23

95. Diaminohydroxyphosphoribosylaminopryrimidine deaminase (25drapp), EC 3.5.4.26
   2,5-Diamino-6-(ribosylamino)-4-(3H)-pyrimidinone 5'-phosphate + H2O + H+ => 5-Amino-6-(5'-phosphoribosylamino)uracil + Ammonium  (cytosol)
   Genes: k141_96_112

96. 5-amino-6-(5-phosphoribosylamino)uracil reductase, EC 1.1.1.193
   5-Amino-6-(5'-phosphoribosylamino)uracil + H+ + NADPH => 5-Amino-6-(5'-phosphoribitylamino)uracil + NADP+  (cytosol)
   Genes: k141_96_112

97. Pyrimidine phosphatase, EC 3.1.3.-, 3.1.3.104
   5-Amino-6-(5'-phosphoribitylamino)uracil + H2O => 4-(1-D-Ribitylamino)-5-aminouracil + Phosphate  (cytosol)
   Genes: k141_87_88 or (k141_104_35 and k141_62_107)

98. GTP diphosphokinase, EC 2.7.6.5
   ATP + GTP => AMP + Guanosine 3'-diphosphate 5'-triphosphate + H+  (cytosol)
   Genes: k141_87_222 or k141_95_44

99. Guanosine 3'-diphosphate 5'-triphosphate 3'-diphosphatase, EC 3.1.7.2
   Guanosine 3'-diphosphate 5'-triphosphate + H2O => GTP + Diphosphate  (cytosol)
   Genes: k141_62_34 or k141_87_222

100. Hydroxyethylthiazole kinase, EC 2.7.1.50
   4-Methyl-5-(2-hydroxyethyl)-thiazole + ATP => 4-Methyl-5-(2-phosphoethyl)-thiazole + ADP + H+  (cytosol)
   Genes: k141_100_23 or k141_95_7

101. Hydroxymethylpyrimidine kinase (ATP), EC 2.7.1.49
   4-Amino-5-hydroxymethyl-2-methylpyrimidine + ATP => 4-Amino-2-methyl-5-phosphomethylpyrimidine + ADP + H+  (cytosol)
   Genes: k141_33_79

102. Isochorismate synthase, EC 5.4.4.2
   Chorismate <=> Isochorismate  (cytosol)
   Genes: k141_53_22 or k141_53_23

103. Lipoate-ATP adenylate transferase, EC 2.7.7.63, 6.3.1.20
   ATP + Lipoate + H+ => Lipoyl-AMP + Diphosphate  (cytosol)
   Genes: k141_135_49

104. Lipoyl-adenylate protein ligase
   Lipoyl-AMP => AMP + Lipoate (protein bound)  (cytosol)
   Genes: k141_135_49

105. 3-methyl-2-oxobutanoate hydroxymethyltransferase, EC 2.1.2.11
   3-Methyl-2-oxobutanoate + H2O + 5,10-Methylenetetrahydrofolate => 2-Dehydropantoate + 5,6,7,8-Tetrahydrofolate  (cytosol)
   Genes: k141_95_42

106. 2-dehydropantoate 2-reductase, EC 1.1.1.169
   2-Dehydropantoate + H+ + NADPH => NADP+ + (R)-Pantoate  (cytosol)
   Genes: k141_4_107

107. NAD diphosphatase, EC 3.6.1.22, 3.6.1.9
   H2O + NAD+ => AMP + 2 H+ + NMN  (cytosol)
   Genes: k141_108_199 or k141_19_34 or k141_33_4

108. Nicotinamide-nucleotide adenylyltransferase, EC 2.7.7.1, 2.7.7.18
   ATP + H+ + NMN => NAD+ + Diphosphate  (cytosol)
   Genes: k141_132_37

109. Nicotinamide-nucleotide amidase, EC 3.5.1.42
   H2O + NMN => Ammonium + Nicotinate D-ribonucleotide  (cytosol)
   Genes: k141_127_23

110. NAD kinase, EC 2.7.1.23
   ATP + NAD+ => ADP + H+ + NADP+  (cytosol)
   Genes: k141_39_23

111. NAD nucleosidase, EC 3.2.2.5, 3.2.2.6, 3.5.1.-
   H2O + NAD+ => ADPribose + H+ + Nicotinamide  (cytosol)

112. Nicotinamidase, EC 3.5.1.19
   H2O + Nicotinamide => Nicotinate + Ammonium  (cytosol)
   Genes: k141_57_223

113. Nicotinic acid mononucleotide pyrophosphorylase, EC 6.3.4.21
   ATP + H2O + Nicotinate + 5-Phospho-alpha-D-ribose 1-diphosphate => ADP + Nicotinate D-ribonucleotide + Phosphate + Diphosphate  (cytosol)
   Genes: k141_132_13

114. NAD synthase (nh3), EC 6.3.1.5, 6.3.5.1
   ATP + Deamino-NAD+ + Ammonium => AMP + H+ + NAD+ + Diphosphate  (cytosol)
   Genes: k141_27_35

115. Thiamine kinase, EC 2.7.1.89
   ATP + Thiamin => ADP + H+ + Thiamin monophosphate  (cytosol)

116. Tyrosine lyase, EC 4.1.99.19
   S-Adenosyl-L-methionine + NADPH + L-Tyrosine => P-Cresol + 5'-Deoxyadenosine + Dehydroglycine + H+ + L-Methionine + NADP+  (cytosol)
   Genes: k141_95_6

Genes: k141_57_256, k141_135_179, k141_33_106, k141_33_107, k141_99_100, k141_99_101, k141_4_76, k141_4_77, k141_33_208, k141_11_14, k141_62_124, k141_95_5, k141_11_15, k141_137_150, k141_33_30, k141_96_112, k141_62_85, k141_79_84, k141_61_88, k141_100_24, k141_99_226, k141_9_23, k141_11_18, k141_4_142, k141_4_143, k141_96_45, k141_104_19, k141_132_34, k141_53_24, k141_53_21, k141_108_121, k141_96_175, k141_4_123, k141_61_9, k141_4_120, k141_62_40, k141_100_11, k141_114_252, k141_5_6, k141_94_51, k141_42_28, k141_4_107, k141_4_248, k141_137_95, k141_87_132, k141_33_77, k141_93_39, k141_62_97, k141_93_142, k141_96_232, k141_79_105, k141_137_90, k141_99_85, k141_87_222, k141_95_44, k141_62_34, k141_104_29, k141_82_6, k141_96_114, k141_108_203, k141_79_155, k141_39_37, k141_100_23, k141_95_7, k141_33_79, k141_61_60, k141_53_22, k141_53_23, k141_135_49, k141_79_120, k141_25_9, k141_39_29, k141_95_42, k141_108_199, k141_19_34, k141_33_4, k141_39_23, k141_27_35, k141_132_13, k141_132_37, k141_127_23, k141_57_223, k141_108_181, k141_114_236, k141_62_86, k141_108_168, k141_39_24, k141_62_1, k141_105_50, k141_108_170, k141_87_88, k141_104_35, k141_62_107, k141_93_77, k141_137_160, k141_19_18, k141_61_145, k141_27_87, k141_5_53, k141_61_155, k141_105_102, k141_95_3, k141_95_6, k141_95_4, k141_95_8, k141_13_28